Pentose and glucuronate interconversions in Streptococcus agalactiae PR06
Subsystem of AGORA2 Streptococcus agalactiae PR06, a genome-scale metabolic model of Streptococcus agalactiae PR06, version 2.01. It holds 18 reactions and 23 genes.

1. D-Arabinonate hydro-lyase
   D-Arabinonate <-> 2-Dehydro-3-deoxy-D-xylonate + H2O  (cytosol)
   Genes: WP_001270881.1

2. L-arabinitol:NADP oxidoreductase, EC 1.1.1.21
   L-arabinitol + NADP+ <-> L-arabinose + H+ + NADPH  (cytosol)
   Genes: G423_RS0100175

3. L-arabinose isomerase, EC 5.3.1.4
   L-arabinose <-> L-Ribulose  (cytosol)
   Genes: G423_RS0103305 or WP_001294263.1 or G423_RS0103135

4. 2-deoxy-D-gluconate 3-dehydrogenase
   2-Deoxy-D-gluconate + NAD+ <-> 3-Dehydro-2-deoxy-D-gluconate + H+ + NADH  (cytosol)
   Genes: G423_RS0104560

5. D-Gluconate:NAD+ 5-oxidoreductase
   D-gluconate + NAD+ <-> 5-Dehydro-D-gluconate + H+ + NADH  (cytosol)
   Genes: dhuD [WP_000139173.1]

6. D-Galactono-1,4-lactone hydroxyacylhydrolase
   gamma-D-Galactonolactone + H2O <-> D-Galactonate + H+  (cytosol)
   Genes: WP_000240202.1

7. ATP:D-galacturonate 1-phosphotransferase
   ATP + D-Galacturonate <-> ADP + D-Galacturonate 1-phosphate  (cytosol)
   Genes: udk [WP_001227823.1]

8. glucuronate isomerase (D-glucuronate), EC 5.3.1.12
   D-glucuronate <-> D-Fructuronate  (cytosol)
   Genes: WP_000143796.1 or G423_RS0100700

9. Mannonate oxidoreductase, EC 1.1.1.57
   D-Mannonate + NAD+ <-> D-Fructuronate + H+ + NADH  (cytosol)
   Genes: G423_RS0100710

10. glucuronate isomerase (D-galacturonate), EC 5.3.1.12
   D-Galacturonate <-> D-Tagaturonate  (cytosol)
   Genes: G423_RS0100700 or WP_000143796.1

11. D-mannonate hydrolyase, EC 4.2.1.8
   D-Mannonate -> 2-Dehydro-3-deoxy-D-gluconate + H2O  (cytosol)
   Genes: QOR44_RS03345 [WP_000426046.1] or G423_RS0100705

12. 2-dehydro-3-deoxygluconokinase, EC 2.7.1.178, 2.7.1.45
   2-Dehydro-3-deoxy-D-gluconate + ATP -> 2-Dehydro-3-deoxy-D-gluconate 6-phosphate + ADP + H+  (cytosol)
   Genes: (G423_RS0100680 or G423_RS0104570) or G423_RS0107265

13. 2-deoxy-D-gluconate 3-dehydrogenase
   2-Dehydro-3-deoxy-D-gluconate + NAD+ <-> 2,5-Diketo-3-deoxy-D-gluconate + H+ + NADH  (cytosol)
   Genes: G423_RS0104560

14. L-ribulose-5-phosphate 3-epimerase, EC 5.1.3.22, 5.-.-.-
   L-Ribulose 5-phosphate <-> L-Xylulose 5-phosphate  (cytosol)
   Genes: 1279012.3.513_38.peg

15. L-ribulose-phosphate 4-epimerase, EC 5.1.3.4
   L-Ribulose 5-phosphate <-> D-xylulose 5-phosphate(2-)  (cytosol)
   Genes: WP_001129979.1 or G423_RS0102450

16. Rhamnulose-1-phosphate aldolase (xylulose-1-phosphate), EC 4.1.2.19
   L-Xylulose 1-phosphate -> Dihydroxyacetone phosphate + glycolaldehyde  (cytosol)
   Genes: G423_RS0102505

17. UDP-glucose 4,6-hydro-lyase (UDP-4-dehydro-6-deoxy-D-glucose-forming)
   UDPglucose <-> H2O + UDP-4-dehydro-6-deoxy-D-glucose  (cytosol)
   Genes: QOR44_RS03345 [WP_000426046.1] or G423_RS0100705

18. xylose isomerase, EC 5.3.1.5
   aldehydo-D-xylose <-> D-xylulose  (cytosol)
   Genes: G423_RS0100055 or QOR44_RS02235 [WP_000148892.1]